Cysteine and methionine metabolism in Enterobacter cloacae subsp. cloacae (strain ATCC 13047 / DSM 30054 / NBRC 13535 / NCDC 279-56)
Subsystem of Path2Models BMID000000140774, a genome-scale metabolic model of Enterobacter cloacae subsp. cloacae (strain ATCC 13047 / DSM 30054 / NBRC 13535 / NCDC 279-56). It holds 46 reactions and 38 genes.
The model assigns no subsystems; reactions are grouped by the KEGG pathway of their KEGG reaction, so a group may be only a fragment of its pathway. Arrows are two-way because the pipeline did not curate directions.

1. L-serine hydro-lyase (adding homocysteine; L-cystathionine-forming) (MNXR1363_i), EC 4.2.1.22
   H2O + L-cystathionine dizwitterion ⇌ homocysteine zwitterion + L-serine  (intracellular)
   Genes: ECL_02360

2. 5-Methyltetrahydrofolate:L-homocysteine S-methyltransferase (MNXR3495_i), EC 2.1.1.13, 2.1.1.14
   L-methionine zwitterion + (6S)-5,6,7,8-tetrahydrofolate ⇌ homocysteine zwitterion + 5-methyltetrahydrofolate(2-)  (intracellular)
   Genes: ECL_00270 or ECL_01102 or ECL_02018 or ECL_02095 or ECL_04966

3. L-cystathionine L-homocysteine-lyase (deaminating; pyruvate-forming) (MNXR1361_i), EC 4.4.1.8
   H2O + L-cystathionine dizwitterion ⇌ homocysteine zwitterion + NH4(+) + pyruvate  (intracellular)
   Genes: ECL_02299 or ECL_04330

4. 5-Methyltetrahydropteroyltri-L-glutamate:L-homocysteine S-methyltransferase (MNXR7613_i), EC 2.1.1.14
   homocysteine zwitterion + 5-methyltetrahydropteroyltri-L-glutamate(4-) ⇌ tetrahydropteroyltri-L-glutamate(4-) + L-methionine zwitterion  (intracellular)
   Genes: ECL_02018 or ECL_02095 or ECL_04966 or ECL_00270 or ECL_01102

5. R07396 (MNXR32571_i), EC 2.6.1.2, 2.6.1.42, 2.6.1.5, 2.6.1.57, 2.6.1.6, 2.6.1.73
   4-methylthio-2-oxobutanoate + L-glutamate ⇌ 2-oxoglutarate + L-methionine zwitterion  (intracellular)
   Genes: ECL_00312

6. L-cysteate:2-oxoglutarate aminotransferase (MNXR31786_i), EC 2.6.1.1
   2-oxoglutarate + L-cysteate(1-) ⇌ 3-sulfonatopyruvate(2-) + L-glutamate  (intracellular)
   Genes: ECL_02725

7. 3-sulfino-L-alanine:2-oxoglutarate aminotransferase (MNXR54915_i), EC 2.6.1.-, 2.6.1.1
   2-oxoglutarate + 3-sulfino-L-alanine ⇌ 3-sulfinyl-pyruvate + L-glutamate  (intracellular)
   Genes: ECL_02725

8. L-Cysteine:2-oxoglutarate aminotransferase (MNXR30967_i), EC 2.6.1.1, 2.6.1.3
   2-oxoglutarate + L-cysteine zwitterion ⇌ 3-mercaptopyruvate + L-glutamate  (intracellular)
   Genes: ECL_02725

9. 3-Mercaptopyruvate:cyanide sulfurtransferase (MNXR5885_i), EC 2.8.1.2
   pyruvate + trioxidosulfanidosulfate(1-) ⇌ 3-mercaptopyruvate + HSO(3)(-)  (intracellular)
   Genes: ECL_02455 or ECL_03869

10. L-cysteine:2-oxoglutarate aminotransferase (MNXR1357_i), EC 2.6.1.1
   2-oxoglutarate + L-cysteine zwitterion ⇌ 3-mercaptopyruvate + glutamate(1-)  (intracellular)
   Genes: ECL_02725

11. O-acetyl-L-homoserine acetate-lyase (L-homocysteine forming) (MNXR14935_i), EC 2.5.1.49
   H(+) + thioredoxin + trioxidosulfanidosulfate(1-) + O-acetyl-L-homoserine zwitterion ⇌ homocysteine zwitterion + thioredoxin disulfide + acetate + HSO(3)(-)  (intracellular)
   Genes: ECL_05039

12. O3-acetyl-L-serine:hydrogen-sulfide 2-amino-2-carboxyethyltransferase (MNXR30965_i), EC 2.5.1.47, 2.5.1.49, 2.5.1.65, 4.2.99.8
   acetate + L-cysteine zwitterion ⇌ O-acetyl-L-serine zwitterion + hydrogen sulfide  (intracellular)
   Genes: ECL_01206 or ECL_03744 or ECL_03749

13. acetyl-CoA:L-serine O-acetyltransferase (MNXR4808_i), EC 2.3.1.30
   CoA + O-acetyl-L-serine zwitterion ⇌ acetyl-CoA(4-) + L-serine  (intracellular)
   Genes: ECL_00157

14. L-Serine hydro-lyase (MNXR4815_i), EC 4.3.1.17
   2-aminoacrylic acid + H2O ⇌ L-serine  (intracellular)
   Genes: ECL_01490 or ECL_04130

15. O3-Acetyl-L-serine acetate-lyase (adding hydrogen sulfide) (MNXR1354_i), EC 2.5.1.47, 2.5.1.48
   H(+) + S-sulfo-L-cysteine + acetate ⇌ trioxidosulfanidosulfate(1-) + O-acetyl-L-serine zwitterion  (intracellular)
   Genes: ECL_03749

16. O4-succinyl-L-homoserine:hydrogen sulfide S-(3-amino-3-carboxypropyl)transferase (MNXR32404_i), EC 2.5.1.-, 2.5.1.48, 4.2.99.9
   O-succinyl-L-homoserinate(1-) + hydrogen sulfide ⇌ homocysteine zwitterion + succinate(2-)  (intracellular)
   Genes: ECL_05039

17. S-Adenosyl-L-methionine:L-homocysteine S-methyltransferase (MNXR2929_i), EC 2.1.1.-, 2.1.1.10
   H(+) + S-adenosyl-L-homocysteine + L-methionine zwitterion ⇌ homocysteine zwitterion + S-adenosyl-L-methionine  (intracellular)
   Genes: ECL_01102 or ECL_00270 or ECL_02018 or ECL_02095 or ECL_04966

18. S-adenosyl-L-methionine carboxy-lyase [(5-deoxy-5-adenosyl)(3-aminopropyl)methylsulfonium-forming] (MNXR484_i), EC 4.1.1.50
   H(+) + S-adenosyl-L-methionine ⇌ CO(2) + S-adenosylmethioninaminium  (intracellular)
   Genes: ECL_00925

19. S-adenosylmethioninamine:putrescine 3-aminopropyltransferase (MNXR4892_i), EC 2.5.1.16
   H(+) + spermidine(3+) + 5'-S-methyl-5'-thioadenosine ⇌ putrescine + S-adenosylmethioninaminium  (intracellular)
   Genes: ECL_00926

20. S-adenosylmethioninamine:spermidine 3-aminopropyltransferase (MNXR4895_i), EC 2.5.1.16, 2.5.1.22
   H(+) + 5'-S-methyl-5'-thioadenosine + spermine(4+) ⇌ spermidine(3+) + S-adenosylmethioninaminium  (intracellular)
   Genes: ECL_00926

21. ATP:L-methionine S-adenosyltransferase (MNXR3487_i), EC 2.5.1.6
   H2O + ATP + L-methionine zwitterion ⇌ diphosphate(3-) + S-adenosyl-L-methionine + phosphate  (intracellular)
   Genes: ECL_04271

22. S-Adenosyl-L-methionine:DNA (cytosine-5-)-methyltransferase (MNXR59724_i), EC 2.1.1.37
   H(+) + a DNA 5-methylcytosine + S-adenosyl-L-homocysteine ⇌ DNA-Cytosines + S-adenosyl-L-methionine  (intracellular)
   Genes: ECL_03242

23. S-(5-deoxy-D-ribos-5-yl)-L-homocysteine homocysteine-lyase [(4S)-4,5-dihydroxypentan-2,3-dione-forming] (MNXR4623_i), EC 4.4.1.21
   homocysteine zwitterion + (S)-4,5-dihydroxypentane-2,3-dione ⇌ S-(5-deoxy-D-ribos-5-yl)-L-homocysteine zwitterion  (intracellular)
   Genes: ECL_04026

24. S-Adenosyl-L-homocysteine homocysteinylribohydrolase (MNXR579_i), EC 3.2.2.9
   adenine + S-(5-deoxy-D-ribos-5-yl)-L-homocysteine zwitterion ⇌ S-adenosyl-L-homocysteine + H2O  (intracellular)
   Genes: ECL_00963

25. Trimethylaminoacetate:L-homosysteine S-methyltransferase (MNXR949_i), EC 2.1.1.5
   homocysteine zwitterion + betaine ⇌ N,N-dimethylglycine zwitterion + L-methionine zwitterion  (intracellular)
   Genes: ECL_00270 or ECL_01102 or ECL_02018 or ECL_02095 or ECL_04966

26. L-Methionine:oxygen oxidoreductase (deaminating) (MNXR10201_i), EC 1.4.3.2
   H2O + dioxygen + L-methionine zwitterion ⇌ NH4(+) + hydrogen peroxide + 4-methylthio-2-oxobutanoate  (intracellular)
   Genes: ECL_00312

27. 1,2-dihydroxy-5-(methylthio)pent-1-en-3-one:oxygen oxidoreductase (formate-forming) (MNXR57228_i), EC 1.13.11.54
   H(+) + 4-methylthio-2-oxobutanoate + formate ⇌ dioxygen + 1,2-dihydroxy-3-keto-5-methylthiopentene  (intracellular)
   Genes: ECL_03088

28. 1,2-dihydroxy-5-(methylthio)pent-1-en-3-one:oxygen oxidoreductase (formate- and CO-forming) (MNXR60401_i), EC 1.13.11.53
   H(+) + dioxygen + 1,2-dihydroxy-3-keto-5-methylthiopentene ⇌ H(+) + 3-(methylthio)propionate + carbon monoxide(1+) + formate  (intracellular)
   Genes: ECL_03088

29. 2-hydroxy-5-(methylthio)-3-oxopent-1-enyl phosphate phosphohydrolase (MNXR57244_i), EC 3.1.3.77, 3.1.3.87
   H2O + 5-(methylsulfanyl)-2,3-dioxopentyl phosphate(2-) ⇌ H(+) + 1,2-dihydroxy-3-keto-5-methylthiopentene + phosphate  (intracellular)
   Genes: ECL_03087

30. L-cystathionine cysteine-lyase (deaminating; 2-oxobutanoate-forming) (MNXR1358_i), EC 4.4.1.1
   H2O + L-cystathionine dizwitterion ⇌ NH4(+) + 2-oxobutanoate + L-cysteine zwitterion  (intracellular)
   Genes: ECL_02361

31. O-Succinyl-L-homoserine succinate-lyase (deaminating; 2-oxobutanoate-forming) (MNXR4845_i), EC 2.5.1.48, 4.2.99.9
   H(+) + H2O + O-succinyl-L-homoserinate(1-) ⇌ 2 H(+) + NH4(+) + 2-oxobutanoate + succinate(2-)  (intracellular)
   Genes: ECL_05039

32. L-Cystine L-Cysteine-lyase (deaminating) (MNXR1351_i), EC 4.4.1.1, 4.4.1.8
   H2O + L-cystine zwitterion ⇌ NH4(+) + pyruvate + 3-disulfanyl-L-alanine zwitterion  (intracellular)
   Genes: ECL_02299 or ECL_04330 or ECL_02361

33. D-cysteine sulfide-lyase (deaminating; pyruvate-forming) (MNXR33930_i), EC 4.4.1.15
   H2O + D-cysteine zwitterion ⇌ H(+) + NH4(+) + pyruvate + hydrogen sulfide  (intracellular)
   Genes: ECL_01369

34. L-Cysteine hydrogen-sulfide-lyase (deaminating; pyruvate-forming) (MNXR32753_i), EC 4.1.99.1, 4.4.1.1, 4.4.1.8
   H2O + L-cysteine zwitterion ⇌ H(+) + NH4(+) + pyruvate + hydrogen sulfide  (intracellular)
   Genes: ECL_02299 or ECL_04330 or ECL_02361

35. O-acetyl-L-homoserine:hydrogen sulfide S-(3-amino-3-carboxypropyl)transferase (MNXR30666_i), EC 2.5.1.49, 4.2.99.10, 4.2.99.8
   O-acetyl-L-homoserine zwitterion + hydrogen sulfide ⇌ homocysteine zwitterion + acetate  (intracellular)
   Genes: ECL_05039

36. O-Acetyl-L-homoserine succinate-lyase (adding cysteine) (MNXR3488_i), EC 2.5.1.48, 2.5.1.49, 4.2.99.9
   H(+) + acetate + L-cystathionine dizwitterion ⇌ L-cysteine zwitterion + O-acetyl-L-homoserine zwitterion  (intracellular)
   Genes: ECL_05039

37. O-Succinyl-L-homoserine succinate-lyase (adding cysteine) (MNXR4843_i), EC 2.5.1.48, 4.2.99.9
   H(+) + succinate(2-) + L-cystathionine dizwitterion ⇌ L-cysteine zwitterion + O-succinyl-L-homoserinate(1-)  (intracellular)
   Genes: ECL_05039

38. Succinyl-CoA:L-homoserine O-succinyltransferase (MNXR3051_i), EC 2.3.1.46
   CoA + O-succinyl-L-homoserinate(1-) ⇌ L-homoserine zwitterion + succinyl-CoA(5-)  (intracellular)
   Genes: ECL_00265

39. L-Homoserine:NAD+ oxidoreductase (MNXR3044_i), EC 1.1.1.3
   H(+) + NADH(2-) + L-aspartate 4-semialdehyde ⇌ L-homoserine zwitterion + NAD(+)  (intracellular)
   Genes: ECL_00814 or ECL_05038

40. L-homoserine:NADP+ oxidoreductase (MNXR3045_i), EC 1.1.1.3
   H(+) + L-aspartate 4-semialdehyde + NADPH ⇌ L-homoserine zwitterion + NADP(+)  (intracellular)
   Genes: ECL_00814 or ECL_05038

41. L-Aspartate-4-semialdehyde:NADP+ oxidoreductase (phosphorylating) (MNXR832_i), EC 1.2.1.11
   H(+) + 4-phosphonato-L-aspartic acid(2-) + NADPH ⇌ L-aspartate 4-semialdehyde + NADP(+) + phosphate  (intracellular)
   Genes: ECL_02168 or ECL_04795

42. ATP:L-aspartate 4-phosphotransferase (MNXR861_i), EC 2.7.2.4
   ATP + L-aspartate(1-) ⇌ 4-phosphonato-L-aspartic acid(2-) + ADP  (intracellular)
   Genes: ECL_00276 or ECL_00814 or ECL_05038

43. S-methyl-5-thio-D-ribulose-1-phosphate hydro-lyase (MNXR3469_i), EC 4.2.1.109
   H2O + 5-(methylsulfanyl)-2,3-dioxopentyl phosphate(2-) ⇌ S-methyl-5-thio-D-ribulose 1-phosphate(2-)  (intracellular)
   Genes: ECL_03086

44. 5-Methylthio-5-deoxy-D-ribose-1-phosphate ketol-isomerase (MNXR3650_i), EC 5.3.1.23
   S-methyl-5-thio-alpha-D-ribose 1-phosphate(2-) ⇌ S-methyl-5-thio-D-ribulose 1-phosphate(2-)  (intracellular)
   Genes: ECL_03090

45. ATP:S5-methyl-5-thio-D-ribose 1-phosphotransferase (MNXR55736_i), EC 2.7.1.100
   H(+) + S-methyl-5-thio-alpha-D-ribose 1-phosphate(2-) + ADP ⇌ ATP + 5-S-methyl-5-thio-alpha-D-ribofuranose  (intracellular)
   Genes: ECL_03091

46. Methylthioadenosine methylthioribohydrolase (MNXR55735_i), EC 3.2.2.16, 3.2.2.9
   adenine + 5-S-methyl-5-thio-alpha-D-ribofuranose ⇌ 5'-S-methyl-5'-thioadenosine + H2O  (intracellular)
   Genes: ECL_00963